seed:Phenylalanine and Tyrosine Branches from Chorismate/Chorismate to Tyrosine in Escherichia coli K-12
Subsystem of Escherichia coli str. K-12 substr. MG1655 merged with RP_model_1_1 (brsynth/rptools), a genome-scale metabolic model of Escherichia coli K-12. It holds 3 reactions and 4 genes.
The model file names no subsystems; reactions are grouped by the subsystem or pathway that their identifiers have in BiGG, VMH, KEGG or MetaCyc, so a group may be only a fragment of its pathway.

- chorismate => prephenate in the cytoplasm. RE7186160 (EC 5.4.99.5), encoded by PHEA_ECOLI or TYRA_ECOLI.
- prephenate + NAD(+) => NADH + CO2 + 3-(4-hydroxyphenyl)pyruvate in the cytoplasm. R5EDF42A7 (EC 1.3.1.12), encoded by TYRA_ECOLI.
- 3-(4-hydroxyphenyl)pyruvate + L-glutamate <=> 2-oxoglutarate + L-tyrosine in the cytoplasm. R7F0E3AF7 (EC 2.6.1.1, 2.6.1.5, 2.6.1.57, 2.6.1.9), encoded by AAT_ECOLI or TYRB_ECOLI.

Genes: TYRA_ECOLI, AAT_ECOLI, TYRB_ECOLI, PHEA_ECOLI